(R)- and (S)-3-hydroxybutanoate biosynthesis (engineered) in Diaphorobacter nitroreducens
Subsystem of Diaphorobacter-nitroreducens (paromita98/RECONSTRUCTION-OF-GENOME-SCALE-METABOLIC-MODEL), a genome-scale metabolic model of Diaphorobacter nitroreducens. It holds 30 reactions and 17 genes.

- 2 Acetyl-CoA <=> CoA + Acetoacetyl-CoA in the cytosol. Acetyl-CoA:acetyl-CoA C-acetyltransferase (EC 2.3.1.9), encoded by NZ_CP016278_1_1199726_1200907 or NZ_CP016278_1_1257000_1255831 or NZ_CP016278_1_2636002_2634809 or NZ_CP016278_1_3091537_3090332 or NZ_CP016278_1_3112547_3111384 or NZ_CP016278_1_3206280_3207449 or NZ_CP016278_1_3730617_3731780 or NZ_CP016278_1_3777578_3778768 or NZ_CP016278_1_3934413_3935609 or NZ_CP016278_1_685629_686795 or NZ_CP016278_1_824498_825670.
- NAD + (S)-3-Hydroxybutyryl-CoA <=> H+ + NADH + Acetoacetyl-CoA in the cytosol. (S)-3-Hydroxybutanoyl-CoA:NAD+ oxidoreductase (EC 1.1.1.35), encoded by NZ_CP016278_1_3775333_3777411 or NZ_CP016278_1_683472_685577.
- H+ + NADPH + Acetoacetyl-CoA => NADP + (R)-3-Hydroxybutanoyl-CoA in the cytosol. (R)-3-Hydroxybutanoyl-CoA:NADP+ oxidoreductase (EC 1.1.1.36), encoded by NZ_CP016278_1_3775333_3777411 or NZ_CP016278_1_683529_685577.
- 2 H+ + NADPH + Acetoacetyl-CoA => NADP + 3-Hydroxybutanoyl-CoA in the cytosol. (S)-3-Hydroxybutanoyl-CoA:NADP+ oxidoreductase (EC 1.1.1.36), encoded by NZ_CP016278_1_3775333_3777411 or NZ_CP016278_1_683529_685577 or NZ_CP016278_1_2751465_2752304.
- NAD + M_3_Hydroxybutyryl_CoA <=> 2 H+ + NADH + Acetoacetyl-CoA in the cytosol. 3_Hydroxybutyryl_CoA_reductase (EC 1.1.1.36), encoded by NZ_CP016278_1_3775333_3777411 or NZ_CP016278_1_683529_685577.
- Acetyl-CoA + Butyryl-CoA <=> CoA + 3-Oxohexanoyl-CoA in the cytosol. butanoyl-CoA:acetyl-CoA C-butanoyltransferase (EC 2.3.1.9, 2.3.1.16), encoded by NZ_CP016278_1_1199735_1200904 or NZ_CP016278_1_824498_825670.
- NAD + (S)-Hydroxyhexanoyl-CoA <=> H+ + NADH + 3-Oxohexanoyl-CoA in the cytosol. (S)-Hydroxyhexanoyl-CoA:NAD+ oxidoreductase (EC 1.1.1.35), encoded by NZ_CP016278_1_3775333_3777411 or NZ_CP016278_1_683472_685577.
- H+ + NADPH + 3-Oxohexanoyl-CoA <=> NADP + (R)-Hydroxyhexanoyl-CoA in the cytosol. (3R)-3-Hydroxyacyl-CoA:NADP+ oxidoreductase (EC 1.1.1.36), encoded by NZ_CP016278_1_3775333_3777411 or NZ_CP016278_1_683529_685577.
- NAD + (S)-3-Hydroxyhexadecanoyl-CoA <=> H+ + NADH + 3-Oxopalmitoyl-CoA in the cytosol. (S)-3-Hydroxyhexadecanoyl-CoA:NAD+ oxidoreductase (EC 1.1.1.35), encoded by NZ_CP016278_1_3775333_3777411 or NZ_CP016278_1_683472_685577.
- NAD + (S)-3-Hydroxydodecanoyl-CoA <=> H+ + NADH + 3-Oxododecanoyl-CoA in the cytosol. (S)-3-Hydroxydodecanoyl-CoA:NAD+ oxidoreductase (EC 1.1.1.35), encoded by NZ_CP016278_1_3775333_3777411 or NZ_CP016278_1_683472_685577.
- H+ + NADPH + 3-Oxododecanoyl-CoA <=> NADP + (R)-3-Hydroxydodecanoyl-CoA in the cytosol. (R)-Hydroxyacyl-CoA:NADP oxidoreductase (EC 1.1.1.36), encoded by NZ_CP016278_1_3775333_3777411 or NZ_CP016278_1_683529_685577.
- NAD + (S)-Hydroxydecanoyl-CoA <=> H+ + NADH + 3-Oxodecanoyl-CoA in the cytosol. (S)-Hydroxydecanoyl-CoA:NAD+ oxidoreductase (EC 1.1.1.35), encoded by NZ_CP016278_1_3775333_3777411 or NZ_CP016278_1_683472_685577.
- H+ + NADPH + 3-Oxodecanoyl-CoA <=> NADP + (R)-Hydroxydecanoyl-CoA in the cytosol. (3R)-3-Hydroxyacyl-CoA:NADP+ oxidoreductase (EC 1.1.1.36), encoded by NZ_CP016278_1_3775333_3777411 or NZ_CP016278_1_683529_685577.
- NAD + (S)-Hydroxyoctanoyl-CoA <=> H+ + NADH + 3-Oxooctanoyl-CoA in the cytosol. (S)-Hydroxyoctanoyl-CoA:NAD+ oxidoreductase (EC 1.1.1.35), encoded by NZ_CP016278_1_3775333_3777411 or NZ_CP016278_1_683472_685577.
- H+ + NADPH + 3-Oxooctanoyl-CoA <=> NADP + (R)-Hydroxyoctanoyl-CoA in the cytosol. (3R)-3-Hydroxyacyl-CoA:NADP+ oxidoreductase (EC 1.1.1.36), encoded by NZ_CP016278_1_3775333_3777411 or NZ_CP016278_1_683529_685577.
- NAD + 3alpha,7alpha,24-Trihydroxy-5beta-cholestanoyl-CoA <=> H+ + NADH + 3alpha,7alpha-Dihydroxy-5beta-24-oxocholestanoyl-CoA in the cytosol. 3alpha,7alpha,24-trihydroxy-5beta-cholestanoyl-CoA:NAD+ oxidoreductase (EC 1.1.1.35), encoded by NZ_CP016278_1_3775333_3777411 or NZ_CP016278_1_683472_685577.
- NAD + 3alpha,7alpha,12alpha,24-Tetrahydroxy-5beta-cholestanoyl-CoA <=> H+ + NADH + 3alpha,7alpha,12alpha-Trihydroxy-5beta-24-oxocholestanoyl-CoA in the cytosol. 3alpha,7alpha,12alpha,24-tetrahydroxy-5beta-cholestanoyl-CoA:NAD+ oxidoreductase (EC 1.1.1.35), encoded by NZ_CP016278_1_3775333_3777411 or NZ_CP016278_1_683472_685577.
- NAD + (24R,25R)-3alpha,7alpha,12alpha,24-Tetrahydroxy-5beta-cholestan-26- oyl-CoA <=> H+ + NADH + 3alpha,7alpha,12alpha-Trihydroxy-5beta-24-oxocholestanoyl-CoA in the cytosol. 3alpha,7alpha,12alpha,24-tetrahydroxy-5beta-cholestanoyl-CoA:NAD+ oxidoreductase (EC 1.1.1.35), encoded by NZ_CP016278_1_3775333_3777411 or NZ_CP016278_1_683472_685577.
- NAD + (Hydroxymethylphenyl)succinyl-CoA <=> H+ + NADH + Benzoylsuccinyl-CoA in the cytosol. (3S)-3-Hydroxyacyl-CoA:NAD+ oxidoreductase (EC 1.1.1.35), encoded by NZ_CP016278_1_3775333_3777411 or NZ_CP016278_1_683472_685577.
- H+ + NADH + 3-Oxoadipyl-CoA => NAD + (3S)-3-Hydroxyadipyl-CoA in the cytosol. (S)-3-hydroxyacyl-CoA:NAD+ oxidoreductase (EC 1.1.1.35), encoded by NZ_CP016278_1_3775333_3777411 or NZ_CP016278_1_683472_685577.
- NAD + (S)-3-Hydroxyacyl-CoA <=> H+ + NADH + 3-Oxoacyl-CoA in the cytosol. (3S)-3-Hydroxyacyl-CoA:NAD+ oxidoreductase (EC 1.1.1.35), encoded by NZ_CP016278_1_3775333_3777411 or NZ_CP016278_1_683472_685577.
- NADP + (R)-3-Hydroxyacyl-CoA <=> H+ + NADPH + 3-Oxoacyl-CoA in the cytosol. (3R)-3-Hydroxyacyl-CoA:NADP+ oxidoreductase (EC 1.1.1.36), encoded by NZ_CP016278_1_3775333_3777411 or NZ_CP016278_1_683529_685577.
- H+ + NADH + 3-Oxotetradecanoyl-CoA => NAD + (S)-3-Hydroxytetradecanoyl-CoA in the cytosol. (S)-3-Hydroxytetradecanoyl-CoA:NAD+ oxidoreductase (EC 1.1.1.35), encoded by NZ_CP016278_1_3775333_3777411 or NZ_CP016278_1_683472_685577.
- NAD + 3-Hydroxy-OPC8-CoA <=> H+ + NADH + 3-Oxo-OPC8-CoA in the cytosol. rxn07680 (EC 1.1.1.35), encoded by NZ_CP016278_1_3775333_3777411 or NZ_CP016278_1_683472_685577.
- NAD + 3-Hydroxy-OPC6-CoA <=> H+ + NADH + 3-Oxo-OPC6-CoA in the cytosol. rxn07684 (EC 1.1.1.35), encoded by NZ_CP016278_1_3775333_3777411 or NZ_CP016278_1_683472_685577.
- NAD + 3-Hydroxy-OPC4-CoA <=> H+ + NADH + 3-Oxo-OPC4-CoA in the cytosol. rxn07688 (EC 1.1.1.35), encoded by NZ_CP016278_1_3775333_3777411 or NZ_CP016278_1_683472_685577.
- NAD + 3-Hydroxy-5-methylhex-4-enoyl-CoA <=> H+ + NADH + 5-Methyl-3-oxo-4-hexenoyl-CoA in the cytosol. 3-hydroxy-5-methylhex-4-enoyl-CoA:NAD+ oxidoreductase (EC 1.1.1.35), encoded by NZ_CP016278_1_3775333_3777411 or NZ_CP016278_1_683472_685577.
- NAD + (S)-3-Hydroxyoctadecanoyl-CoA => H+ + NADH + 3-Oxostearoyl-CoA in the cytosol. 3-hydroxyacyl-CoA dehydrogenase (3-oxooctadecanoyl-CoA) (EC 1.1.1.35), encoded by NZ_CP016278_1_3775333_3777411 or NZ_CP016278_1_683472_685577.
- H+ + NADPH + 3-Oxotetradecanoyl-CoA <=> NADP + (R)-3-hydroxytetradecanoyl-coa in the cytosol. (3R)-3-Hydroxyacyl-CoA:NADP+ oxidoreductase (EC 1.1.1.36), encoded by NZ_CP016278_1_3775333_3777411 or NZ_CP016278_1_683529_685577.
- NAD + (2R)-3-hydroxy-2-methylpropanoate <=> H+ + NADH + (2S)-2-methyl-3-oxopropanoate in the cytosol. 3-Hydroxy-2-methylpropanoate:NAD+ oxidoreductase (EC 1.1.1.35), encoded by NZ_CP016278_1_3775333_3777411 or NZ_CP016278_1_683472_685577 or NZ_CP016278_1_1116333_1117208.

Genes: NZ_CP016278_1_1199726_1200907, NZ_CP016278_1_1257000_1255831, NZ_CP016278_1_2636002_2634809, NZ_CP016278_1_3091537_3090332, NZ_CP016278_1_3112547_3111384, NZ_CP016278_1_3206280_3207449, NZ_CP016278_1_3730617_3731780, NZ_CP016278_1_3777578_3778768, NZ_CP016278_1_3934413_3935609, NZ_CP016278_1_685629_686795, NZ_CP016278_1_824498_825670, NZ_CP016278_1_1199735_1200904, NZ_CP016278_1_3775333_3777411, NZ_CP016278_1_683472_685577, NZ_CP016278_1_683529_685577, NZ_CP016278_1_2751465_2752304, NZ_CP016278_1_1116333_1117208